Core_model_1_0_0_alpha (Toepfer-Lab/C3-C4_spectrum): choline biosynthesis I
Organism: an organism or community that the file does not name
4 reactions.

1. RXN-5641:NIL, EC 4.1.1.-
   L-Serine + H+ → CARBON-DIOXIDE + ETHANOL-AMINE  (cytoplasm)

2. ETHANOLAMINE-KINASE-RXN:Ethanolamine kinase, EC 2.7.1.82
   ATP + ETHANOL-AMINE → H+ + PHOSPHORYL-ETHANOLAMINE + ADP  (cytoplasm)

3. RXN-5642:NIL, EC 2.1.1.103
   S-ADENOSYLMETHIONINE + N-methylethanolamine phosphate → N-dimethylethanolamine phosphate + ADENOSYL-HOMO-CYS + H+  (cytoplasm)

4. RXN-5643:NIL, EC 2.1.1.103
   N-dimethylethanolamine phosphate + S-ADENOSYLMETHIONINE → PHOSPHORYL-CHOLINE + ADENOSYL-HOMO-CYS + H+  (cytoplasm)